Beta oxidation of di-unsaturated fatty acids (n-6) (peroxisomal) in Homo sapiens
Subsystem of blankName (saracardoso/Metabolic_Models), a genome-scale metabolic model of Homo sapiens. It holds 19 reactions and 11 genes.

reaction | equation | compartment | EC | gene rule | PMID
MAR03301 | linoleoyl-CoA + O2 -> H2O2 + trans,cis,cis-2,9,12-octadecatrienoyl-CoA | peroxisome | 1.3.3.6 | ACOX3 or ACOX1 | 8973539, 10407780, 11356167
MAR03302 | H2O + trans,cis,cis-2,9,12-octadecatrienoyl-CoA -> (3S)-3-hydroxylinoleoyl-CoA | peroxisome | 4.2.1.17 | HADHA and EHHADH and ECI1 and ECI2 | 9920399, 10407780, 7923814, 9568246
MAR03304 | (3S)-3-hydroxylinoleoyl-CoA + NAD+ -> 3-oxolinoleoyl-CoA + H+ + NADH | peroxisome | 1.1.1.35, 1.1.1.211 | ACAA1 and EHHADH and HSD17B4 | 7846063
MAR03305 | 3-oxolinoleoyl-CoA + CoA -> acetyl-CoA + cis,cis-palmito-7,10-dienoyl-CoA | peroxisome | 2.3.1.16 | ACAA1 and MYO5B | 10407780, 9920399, 7923814, 9568246
MAR03306 | cis,cis-palmito-7,10-dienoyl-CoA + O2 -> H2O2 + trans,cis,cis-2,7,10-hexadecatrienoyl-CoA | peroxisome | 1.3.3.6 | ACOX3 or ACOX1 | 8973539, 10407780, 11356167
MAR03307 | H2O + trans,cis,cis-2,7,10-hexadecatrienoyl-CoA -> (3S)-3-hydroxy-cis,cis-palmito-7,10-dienoyl-CoA | peroxisome | 4.2.1.17 | HADHA and EHHADH and ECI1 and ECI2 | 9920399, 9568246, 7923814, 10407780, 7775433, 10407780
MAR03309 | (3S)-3-hydroxy-cis,cis-palmito-7,10-dienoyl-CoA + NAD+ -> 3-oxo-cis,cis-7,10-hexadecadienoyl-CoA + H+ + NADH | peroxisome | 1.1.1.35, 1.1.1.211 | ACAA1 and EHHADH and HSD17B4 | 10407780, 7775433
MAR03310 | 3-oxo-cis,cis-7,10-hexadecadienoyl-CoA + CoA -> acetyl-CoA + cis,cis-myristo-5,8-dienoyl-CoA | peroxisome | 2.3.1.16 | ACAA1 and MYO5B | 10407780, 9568246, 7923814, 9920399, 7775433, 10407780
MAR03311 | cis,cis-myristo-5,8-dienoyl-CoA + O2 -> H2O2 + trans-2-cis,cis-5,8-tetradecatrienoyl-CoA | peroxisome | 1.3.3.6 | ACOX3 or ACOX1 | 8973539, 10407780, 11356167
MAR03312 | H2O + trans-2-cis,cis-5,8-tetradecatrienoyl-CoA -> 3(S)-hydroxy-(5Z,8Z)-tetradecadienoyl-CoA | peroxisome | 4.2.1.17 | HADHA and EHHADH and ECI1 and ECI2 | 9920399, 10407780, 7923814, 9568246
MAR03314 | 3(S)-hydroxy-(5Z,8Z)-tetradecadienoyl-CoA + NAD+ -> 3-oxo-cis,cis-5,8-tetradecadienoyl-CoA + H+ + NADH | peroxisome | 1.1.1.35, 1.1.1.211 | ACAA1 and EHHADH and HSD17B4 | 11451959
MAR03315 | 3-oxo-cis,cis-5,8-tetradecadienoyl-CoA + CoA -> acetyl-CoA + cis,cis-3,6-dodecadienoyl-CoA | peroxisome | 2.3.1.16 | ACAA1 and MYO5B | 10407780, 9920399, 7923814, 9568246
MAR03316 | cis,cis-3,6-dodecadienoyl-CoA -> trans,cis-lauro-2,6-dienoyl-CoA | peroxisome | 5.3.3.8 | HADHA and EHHADH and ECI1 and ECI2 | 10407780
MAR03317 | H2O + trans,cis-lauro-2,6-dienoyl-CoA -> (3S)-3-hydroxydodec-cis-6-enoyl-CoA | peroxisome | 4.2.1.17 | HADHA and EHHADH and ECI1 and ECI2 | 9920399, 10407780, 7923814, 9568246
MAR03319 | (3S)-3-hydroxydodec-cis-6-enoyl-CoA + NAD+ -> 3-oxolaur-6-cis-enoyl-CoA + H+ + NADH | peroxisome | 1.1.1.35, 1.1.1.211 | ACAA1 and EHHADH and HSD17B4 | -
MAR03320 | 3-oxolaur-6-cis-enoyl-CoA + CoA -> 4-cis-decenoyl-CoA + acetyl-CoA | peroxisome | 2.3.1.16 | ACAA1 and MYO5B | 7923814, 9920399, 10407780, 9568246
MAR03321 | 4-cis-decenoyl-CoA -> 2-trans-4-cis-decadienoyl-CoA + 2 H+ | peroxisome | 1.3.3.6 | ACOX3 or ACOX1 | 8973539, 10407780, 11356167
MAR03322 | 2-trans-4-cis-decadienoyl-CoA + H+ + NADH -> NAD+ + trans-3-decenoyl-CoA | peroxisome | 1.3.1.34 | DECR1 or DECR2 | 7775433, 11356164
MAR03323 | (2E)-decenoyl-CoA <-> trans-3-decenoyl-CoA | peroxisome | 5.3.3.8 | HADHA and EHHADH and ECI1 and ECI2 | -

Genes: ACOX3, ACOX1, HADHA, EHHADH, ECI1, ECI2, ACAA1, HSD17B4, MYO5B, DECR1, DECR2